. (ModelSEED/MicrobiomeNotebooks): Fructose and mannose metabolism
Organism: Anaerostipes caccae L1-92
8 reactions and 41 genes.
The model file names no subsystems; reactions are grouped by the subsystem or pathway that their identifiers have in BiGG, VMH, KEGG or MetaCyc, so a group may be only a fragment of its pathway.

1. Protein-N(pai)-phosphohistidine:sugar N(pai)-phosphotransferase (rxn06578_c0), EC 2.7.1.69
   L-Sorbose + Protein N-pros-phosphohistidine <=> L-Sorbose 1P + Protein histidine  (cytosol)
   Genes: (KCEMEB_00550 or KCEMEB_01010 or KCEMEB_03430 or KCEMEB_03585 or KCEMEB_03645 or KCEMEB_06445 or KCEMEB_06770 or KCEMEB_06775 or KCEMEB_09295 or KCEMEB_09530 or KCEMEB_11730 or KCEMEB_16565 or KCEMEB_16955 or KCEMEB_16995) and (KCEMEB_01975 or KCEMEB_03120 or KCEMEB_11775) and (KCEMEB_01975 or KCEMEB_03120 or KCEMEB_11780)

2. rxn02313 (rxn02313_c0), EC 1.1.1.-
   NADPH + H+ + L-Sorbose 1P <=> NADP + Sorbitol 6-phosphate  (cytosol)
   Genes: KCEMEB_03205 or KCEMEB_05110 or KCEMEB_11770 or KCEMEB_15180 or KCEMEB_15200 or KCEMEB_15970

3. D-sorbitol-6-phosphate:NAD 2-oxidoreductase (rxn03886_c0), EC 1.1.1.140
   NAD + Sorbitol 6-phosphate <=> NADH + H+ + D-fructose-6-phosphate  (cytosol)
   Genes: KCEMEB_10825 or KCEMEB_11760 or KCEMEB_16485 or KCEMEB_16515

4. D-allulose-6-phosphate 3-epimerase (rxn08118_c0), EC 5.1.3.-
   Allulose 6-phosphate <=> H+ + D-fructose-6-phosphate  (cytosol)
   Genes: KCEMEB_03135 or KCEMEB_06760

5. ATP:D-fructose-1-phosphate 6-phosphotransferase (rxn01492_c0), EC 2.7.1.56
   ATP + D-fructose-1-phosphate => ADP + H+ + D-fructose-1,6-bisphosphate  (cytosol)
   Genes: KCEMEB_03180 or KCEMEB_04500 or KCEMEB_12195 or KCEMEB_17445

6. L-Fuculose-1-phosphate lactaldehyde-lyase (rxn01620_c0), EC 4.1.2.17
   L-Fuculose1-phosphate <=> Glycerone-phosphate + L-Lactaldehyde  (cytosol)
   Genes: KCEMEB_01935 or KCEMEB_08505 or KCEMEB_13525

7. D-Fructose 1-phosphate D-glyceraldehyde-3-phosphate-lyase (rxn01870_c0), EC 4.1.2.13
   D-fructose-1-phosphate <=> Glycerone-phosphate + D-Glyceraldehyde  (cytosol)
   Genes: KCEMEB_03055

8. D-Glucitol:NAD+ 2-oxidoreductase (rxn00634_c0), EC 1.1.1.124, 1.1.1.138, 1.1.1.14
   NAD + Sorbitol <=> NADH + H+ + D-Fructose  (cytosol)
   Genes: KCEMEB_00560 or KCEMEB_06785 or KCEMEB_09285

Genes: KCEMEB_00550, KCEMEB_01010, KCEMEB_03430, KCEMEB_03585, KCEMEB_03645, KCEMEB_06445, KCEMEB_06770, KCEMEB_06775, KCEMEB_09295, KCEMEB_09530, KCEMEB_11730, KCEMEB_16565, KCEMEB_16955, KCEMEB_16995, KCEMEB_01975, KCEMEB_03120, KCEMEB_11775, KCEMEB_11780, KCEMEB_03180, KCEMEB_04500, KCEMEB_12195, KCEMEB_17445, KCEMEB_03135, KCEMEB_06760, KCEMEB_01935, KCEMEB_08505, KCEMEB_13525, KCEMEB_10825, KCEMEB_11760, KCEMEB_16485, KCEMEB_16515, KCEMEB_03205, KCEMEB_05110, KCEMEB_11770, KCEMEB_15180, KCEMEB_15200, KCEMEB_15970, KCEMEB_03055, KCEMEB_00560, KCEMEB_06785, KCEMEB_09285